Citrate cycle (TCA cycle) in Capnocytophaga canimorsus Cc5
Subsystem of KBase model GCF_000220625.1, a genome-scale metabolic model of Capnocytophaga canimorsus Cc5. It holds 11 reactions and 9 genes.
The model file names no subsystems; reactions are grouped by the subsystem or pathway that their identifiers have in BiGG, VMH, KEGG or MetaCyc, so a group may be only a fragment of its pathway.

1. (S)-malate:NAD+ oxidoreductase (rxn00248_c0), EC 1.1.1.299, 1.1.1.37
   NAD + L-Malate <-> NADH + Oxaloacetate + H+  (cytosol)
   Genes: CCAN_RS06590

2. acetyl-CoA:oxaloacetate C-acetyltransferase (thioester-hydrolysing) (rxn00256_c0), EC 2.3.3.1, 2.3.3.16, 2.3.3.3
   H2O + Acetyl-CoA + Oxaloacetate -> CoA + H+ + Citrate  (cytosol)
   Genes: CCAN_RS06355

3. citrate hydro-lyase (cis-aconitate-forming) (rxn00974_c0), EC 4.2.1.3, 4.2.1.4
   Citrate <-> H2O + cis-Aconitate  (cytosol)
   Genes: CCAN_RS09100

4. isocitrate hydro-lyase (cis-aconitate-forming) (rxn01388_c0), EC 4.2.1.3
   Isocitrate <-> H2O + cis-Aconitate  (cytosol)
   Genes: CCAN_RS09100

5. Succinate:CoA ligase (ADP-forming) (rxn00285_c0), EC 6.2.1.5
   ATP + CoA + Succinate <-> ADP + Phosphate + Succinyl-CoA  (cytosol)
   Genes: CCAN_RS03755 and CCAN_RS01555

6. succinyl-CoA:enzyme N6-(dihydrolipoyl)lysine S-succinyltransferase (rxn01872_c0), EC 2.3.1.61
   Succinyl-CoA + Dihydrolipoamide <-> CoA + S-Succinyldihydrolipoamide  (cytosol)
   Genes: CCAN_RS00945

7. 3-Carboxy-1-hydroxypropyl-ThPP:lipoamde (rxn02376_c0), EC 1.2.4.2
   Lipoamide + 3-Carboxy-1-hydroxypropyl-ThPP <-> TPP + S-Succinyldihydrolipoamide  (cytosol)
   Genes: CCAN_RS01380

8. 2-Oxoglutarate:Thiamin diphosphate 2-oxidoreductase(decarboxylating (rxn00441_c0), EC 1.2.4.2
   2-Oxoglutarate + TPP + H+ -> CO2 + 3-Carboxy-1-hydroxypropyl-ThPP  (cytosol)
   Genes: CCAN_RS01380

9. (S)-malate hydro-lyase (fumarate-forming) (rxn00799_c0), EC 4.2.1.2
   L-Malate <-> H2O + Fumarate  (cytosol)
   Genes: CCAN_RS04195

10. Isocitrate:NADP+ oxidoreductase (decarboxylating) (rxn01387_c0), EC 1.1.1.42
   NADP + Isocitrate <-> NADPH + H+ + Oxalosuccinate  (cytosol)
   Genes: CCAN_RS05710

11. oxalosuccinate carboxy-lyase (2-oxoglutarate-forming) (rxn00199_c0), EC 1.1.1.42, 4.1.1.-
   H+ + Oxalosuccinate -> CO2 + 2-Oxoglutarate  (cytosol)
   Genes: CCAN_RS05710